2016_06_23_gapped_meoh_producing (austinmprince/SystemsBio): Unsaturated Fatty Acid Biosynthesis
Organism: an organism or community that the file does not name
10 reactions and 1 gene.

1. FACOAL150(ISO), EC 6.2.1.3
   H+ + CoA + ATP + fa3 → PPi + AMP + fa3coa  (cytosol)
   Genes: MMP0566

2. FACOAL160(ISO), EC 6.2.1.3
   H+ + CoA + ATP + fa6 → PPi + AMP + fa6coa  (cytosol)
   Genes: MMP0566

3. FACOAL170(ISO), EC 6.2.1.3
   H+ + CoA + ATP + fa11 → PPi + AMP + fa11coa  (cytosol)
   Genes: MMP0566

4. fatty-acid--CoA ligase (octadecanoate), EC 6.2.1.3
   H+ + CoA + ATP + ocdca → PPi + AMP + strcoa  (cytosol)
   Genes: MMP0566

5. FACOAL140(ISO), EC 6.2.1.3
   H+ + CoA + ATP + fa1 → PPi + AMP + fa1coa  (cytosol)
   Genes: MMP0566

6. FACOAL150(anteiso), EC 6.2.1.3
   H+ + CoA + ATP + fa4 → PPi + AMP + fa4coa  (cytosol)
   Genes: MMP0566

7. FACOAL170(anteiso), EC 6.2.1.3
   H+ + CoA + ATP + fa12 → PPi + AMP + fa12coa  (cytosol)
   Genes: MMP0566

8. fatty-acid--CoA ligase (tetradecanoate), EC 6.2.1.3
   H+ + CoA + ATP + Myristic acid → PPi + AMP + Myristoyl-CoA  (cytosol)
   Genes: MMP0566

9. fatty-acid--CoA ligase (octadecenoate), EC 6.2.1.3
   H+ + CoA + ATP + octadecenoate → PPi + AMP + Octadecenoyl-CoA  (cytosol)
   Genes: MMP0566

10. fatty-acid--CoA ligase (hexadecenoate), peroxisomal, EC 6.2.1.3
   H+ + CoA + ATP + hexadecenoate → PPi + AMP + Hexadecenoyl-CoA  (cytosol)
   Genes: MMP0566